# De Novo Triacylglycerol Biosynthesis TG(20:3(5Z,8Z,11Z)/20:4(5Z,8Z,11Z,14Z)/18:3(6Z,9Z,12Z)) (PW173791)

Organism: Rattus norvegicus
Category: Metabolic
Propagated by homology from PW024128

## Summary
A triglyceride (TG, triacylglycerol, TAG, or triacylglyceride) is an ester derived from glycerol and three fatty acids. Triglycerides are the main constituents of body fat in humans and other animals, as well as vegetable fat. They are also present in the blood to enable the bidirectional transference of adipose fat and blood glucose from the liver, and are a major component of human skin oils. (Wikipedia) De novo biosynthesis of triglycerides is also known as the phosphatidic acid pathway, and it is mainly associated with the liver and adipose tissue. All membrane-localized enzymes are coloured dark green in the image. First, dihydroxyacetone phosphate (or glycerone phosphate) from glycolysis is used by the cytosolic enzyme glycerol-3-phosphate dehydrogenase [NAD(+)] to synthesize sn-glycerol 3-phosphate. Second, the mitochondrial outer membrane enzyme glycerol-3-phosphate acyltransferase esterifies an acyl-group to the sn-1 position of sn-glycerol 3-phosphate to form 1-acyl-sn-glycerol 3-phosphate (lysophosphatidic acid or LPA). The next three steps are localized to the endoplasmic reticulum membrane. The enzyme 1-acyl-sn-glycerol-3-phosphate acyltransferase converts LPA into phosphatidic acid (1,2-diacyl-sn-glycerol 3-phosphate) by esterifying an acyl-group to the sn-2 position of the glycerol backbone. Next, magnesium-dependent phosphatidate phosphatase catalyzes the conversion of phosphatidic acid into diacylglycerol. Last, the enzyme diacylglycerol O-acyltransferase synthesizes triacylglycerol from diacylglycerol and a fatty acyl-CoA.

## Proteins
Glycerol-3-phosphate dehydrogenase [NAD(+)], cytoplasmic (Gpd1, Q5I0F4)

## Metabolites
Arachidonyl-CoA; Coenzyme A; DG(20:3(5Z,8Z,11Z)/20:4(5Z,8Z,11Z,14Z)/0:0); Dihydroxyacetone phosphate; Glycerol 3-phosphate; Hydrogen Ion; LysoPA(20:3(5Z,8Z,11Z)/0:0); Meadoyl-CoA; NAD; NADH; PA(20:3(5Z,8Z,11Z)/20:4(5Z,8Z,11Z,14Z)); Phosphate; TG(20:3(5Z,8Z,11Z)/20:4(5Z,8Z,11Z,14Z)/18:3(6Z,9Z,12Z)); Water; γ-Linolenoyl-CoA

## Reactions among these elements
1. Dihydroxyacetone phosphate + NADH => Glycerol 3-phosphate + NAD; catalysed by Glycerol-3-phosphate dehydrogenase [NAD(+)], cytoplasmic
2. Meadoyl-CoA + Glycerol 3-phosphate => Coenzyme A + LysoPA(20:3(5Z,8Z,11Z)/0:0); catalysed by Glycerol-3-phosphate acyltransferase (Gpat2)
3. LysoPA(20:3(5Z,8Z,11Z)/0:0) + Arachidonyl-CoA => Coenzyme A + PA(20:3(5Z,8Z,11Z)/20:4(5Z,8Z,11Z,14Z)); catalysed by 1-Acyl-sn-glycerol-3-phosphate acyltransferase
4. PA(20:3(5Z,8Z,11Z)/20:4(5Z,8Z,11Z,14Z)) + Water => DG(20:3(5Z,8Z,11Z)/20:4(5Z,8Z,11Z,14Z)/0:0) + Phosphate; catalysed by Phosphatidate phosphatase
5. DG(20:3(5Z,8Z,11Z)/20:4(5Z,8Z,11Z,14Z)/0:0) + γ-Linolenoyl-CoA => TG(20:3(5Z,8Z,11Z)/20:4(5Z,8Z,11Z,14Z)/18:3(6Z,9Z,12Z)) + Coenzyme A; catalysed by Diacylglycerol O-acyltransferase